A KEGG organism pathway
Organism: Serratia sp. JSRIV001 (Prokaryotes > Bacteria > Enterobacteria > Serratia)
Genes are placed on KEGG's reference pathway by orthology. The organism may not use every step.
Only part of this genome's gene assignments is listed here.

## Genes
speF (KGP17_02445): ornithine decarboxylase [K01581; EC 4.1.1.17]
speF (KGP17_22320): ornithine decarboxylase [K01581; EC 4.1.1.17]

This pathway is Efferocytosis - Serratia sp. JSRIV001.
KEGG pathway serv04148
Class: Cellular Processes > Transport and catabolism
